NT5040 (franciscozorrilla/melanie_screen_GEMs): Phosphate and sulfur
Organism: an organism or community that the file does not name
6 reactions.
The model file names no subsystems; reactions are grouped by the subsystem or pathway that their identifiers have in BiGG, VMH, KEGG or MetaCyc, so a group may be only a fragment of its pathway.

1. FmnRD dependent monooxygenase  methanesulfonate (FDMO_1)
   Methanesulfonate + O2 + Flavin mononucleotide reduced → Formaldehyde + FMN + H+ + H2O + Sulfite  (cytosol)

2. Sulfite reductase  NADPH2 (SULR_1), EC 1.8.1.2
   4 H+ + 3 NADPH + Sulfite → 3 H2O + Hydrogen sulfide + 3 NADP+  (cytosol)

3. FMN dependent monooxygenase  butanesulfonate (FDMO2_1)
   O2 + Butanesulfonate + Flavin mononucleotide reduced → Butanal + FMN + H+ + H2O + Sulfite  (cytosol)

4. FMN dependent monooxygenase  taurine (FDMO4_1)
   O2 + Taurine + Flavin mononucleotide reduced → FMN + H+ + H2O + Sulfite + Aminoacetaldehyde  (cytosol)

5. FMN dependent monooxygenase  sulfoacetate (FDMO5_1)
   O2 + Flavin mononucleotide reduced + Sulfoacetate → FMN + Glyoxylate + H+ + H2O + Sulfite  (cytosol)

6. FMN dependent monooxygenase  isethionate (FDMO6_1)
   O2 + Flavin mononucleotide reduced + Isethionate → FMN + Glycolaldehyde + H+ + H2O + Sulfite  (cytosol)